A KEGG organism pathway
Organism: Methanosarcina thermophila CHTI-55 (Prokaryotes > Archaea > Methanobacteriota > Methanosarcina)
Projected from a reference pathway through KEGG orthologs, so not all of it need apply to this organism.

Reactions:
* Acetoacetyl-[acp] <=> (3R)-3-Hydroxybutanoyl-[acyl-carrier protein]. (3R)-3-Hydroxybutanoyl-[acyl-carrier protein] + NADP+ <=> Acetoacetyl-[acp] + NADPH + H+ (R04533, EC 1.1.1.100). Catalysed by 3-oxoacyl-[acyl-carrier protein] reductase: MSTHC_0473.
* 3-Oxohexanoyl-[acp] <=> (3R)-3-Hydroxyhexanoyl-[acyl-carrier protein]. (3R)-3-Hydroxyhexanoyl-[acyl-carrier protein] + NADP+ <=> 3-Oxohexanoyl-[acp] + NADPH + H+ (R04953, EC 1.1.1.100). Catalysed by 3-oxoacyl-[acyl-carrier protein] reductase: MSTHC_0473.
* 3-Oxooctanoyl-[acp] <=> (3R)-3-Hydroxyoctanoyl-[acyl-carrier protein]. (3R)-3-Hydroxyoctanoyl-[acyl-carrier protein] + NADP+ <=> 3-Oxooctanoyl-[acp] + NADPH + H+ (R04536, EC 1.1.1.100). Catalysed by 3-oxoacyl-[acyl-carrier protein] reductase: MSTHC_0473.
* 3-Oxodecanoyl-[acp] <=> (3R)-3-Hydroxydecanoyl-[acyl-carrier protein]. (3R)-3-Hydroxydecanoyl-[acyl-carrier protein] + NADP+ <=> 3-Oxodecanoyl-[acp] + NADPH (R04534, EC 1.1.1.100). Catalysed by 3-oxoacyl-[acyl-carrier protein] reductase: MSTHC_0473.
* 3-Oxododecanoyl-[acp] <=> (3R)-3-Hydroxydodecanoyl-[acyl-carrier protein]. (3R)-3-Hydroxydodecanoyl-[acyl-carrier protein] + NADP+ <=> 3-Oxododecanoyl-[acp] + NADPH + H+ (R04964, EC 1.1.1.100). Catalysed by 3-oxoacyl-[acyl-carrier protein] reductase: MSTHC_0473.
* 3-Oxotetradecanoyl-[acp] <=> (3R)-3-Hydroxytetradecanoyl-[acyl-carrier protein]. (3R)-3-Hydroxytetradecanoyl-[acyl-carrier protein] + NADP+ <=> 3-Oxotetradecanoyl-[acp] + NADPH + H+ (R04566, EC 1.1.1.100). Catalysed by 3-oxoacyl-[acyl-carrier protein] reductase: MSTHC_0473.
* 3-Oxohexadecanoyl-[acp] <=> (3R)-3-Hydroxypalmitoyl-[acyl-carrier protein]. (3R)-3-Hydroxypalmitoyl-[acyl-carrier protein] + NADP+ <=> 3-Oxohexadecanoyl-[acp] + NADPH + H+ (R04543, EC 1.1.1.100). Catalysed by 3-oxoacyl-[acyl-carrier protein] reductase: MSTHC_0473.
* 3-Oxoacyl-[acyl-carrier protein] <=> (3R)-3-Hydroxyacyl-[acyl-carrier protein]. (3R)-3-Hydroxyacyl-[acyl-carrier protein] + NADP+ <=> 3-Oxoacyl-[acyl-carrier protein] + NADPH + H+ (R02767, EC 1.1.1.100). Catalysed by 3-oxoacyl-[acyl-carrier protein] reductase: MSTHC_0473.
* 3-Oxostearoyl-[acp] <=> (3R)-3-Hydroxyoctadecanoyl-[acyl-carrier protein]. 3-Oxostearoyl-[acp] + NADPH + H+ <=> (3R)-3-Hydroxyoctadecanoyl-[acyl-carrier protein] + NADP+ (R07763, EC 1.1.1.100). Catalysed by 3-oxoacyl-[acyl-carrier protein] reductase: MSTHC_0473.

This pathway is Fatty acid biosynthesis - Methanosarcina thermophila CHTI-55.
KEGG pathway mthe00061
Class: Metabolism > Lipid metabolism
